One subsystem of Gut microbiome atlas model msp_1415, a genome-scale metabolic model of Firmicutes bacterium UBA1702 (metagenomic species pangenome msp_1415): 6 reactions.
The model file names no subsystems; reactions are grouped by the subsystem or pathway that their identifiers have in BiGG, VMH, KEGG or MetaCyc, so a group may be only a fragment of its pathway.

1. L-Lysine 2,3-aminomutase, EC 5.4.3.2
   L-Lysine <=> L-beta-Lysine  (cytosol)

2. (3S)-3,6-Diaminohexanoate 5,6-aminomutase, EC 5.4.3.3
   L-beta-Lysine <=> (3S,5S)-3,5-Diaminocaproate  (cytosol)

3. L-Lysine carboxy-lyase, EC 4.1.1.18
   L-Lysine + H+ => CO2 + Cadaverine  (cytosol)

4. Butanoyl-CoA:acetoacetate CoA-transferase, EC 2.8.3.9
   Butyryl-CoA + Acetoacetate <=> Butyrate + Acetoacetyl-CoA  (cytosol)

5. 4-Trimethylammoniobutanal:NAD+ 1-oxidoreductase, EC 1.2.1.3, 1.2.1.47
   H2O + NAD + 4-Trimethylammoniobutanal => NADH + 2 H+ + gamma-butyrobetaine  (cytosol)

6. L-erythro-3,5-diaminohexanoate:NAD+ oxidoreductase (deaminating), EC 1.4.1.11
   NADH + NH3 + H+ + (S)-5-Amino-3-oxohexanoate => H2O + NAD + (3S,5S)-3,5-Diaminocaproate  (cytosol)

Subsystem: Lysine degradation